One subsystem of OCT_reduced_model_CF_WT_P2_Bio141 (LewisLabUCSD/iCHO3K), a genome-scale metabolic model of an organism or community that the file does not name: 8 reactions and 18 genes.

1. Apo-Ai Protein Assembly
   17 l-argininium(1+) + 16 l-aspartate(1-) + 801 atp c10h12n5o13p3 + 5 l-asparagine + 1068 h2o + 19 l-glutamine + 30 l-glutamate(1-) + 23 l-alanine + 10 l-proline + 4 l-methionine + 6 l-histidine + 16 l-serine + 11 glycine + 12 l-threonine + 41 l-leucine + 22 l-lysinium(1+) + 8 l-phenylalanine + 5 l-tryptophan + 7 l-tyrosine + 15 l-valine => 801 phosphate + 801 adp c10h12n5o10p2 + apoa1  (cytosol)
   Genes: Bmp1 or Apoa1

2. Acp Protein Assembly
   3 l-alanine + 3 glycine + l-asparagine + 348 h2o + 13 l-aspartate(1-) + 9 l-glutamate(1-) + l-argininium(1+) + 5 l-proline + 348 atp c10h12n5o13p3 + 3 l-glutamine + 3 l-serine + l-threonine + l-cysteine + 5 l-methionine + 3 l-phenylalanine + 4 l-tyrosine + 8 l-isoleucine + 10 l-leucine + 7 l-lysinium(1+) + 6 l-valine + l-histidine => 261 adp c10h12n5o10p2 + 261 phosphate + 87 amp c10h12n5o7p + 87 diphosphate + mitoapo-acp  (mitochondrion)
   Genes: Ndufab1

3. Glycogenin Protein Assembly
   12 l-argininium(1+) + 26 l-aspartate(1-) + 1400 atp c10h12n5o13p3 + 12 l-asparagine + 1400 h2o + 14 l-glutamine + 15 l-glutamate(1-) + 22 l-alanine + 15 l-proline + 8 l-methionine + 9 l-histidine + 31 l-serine + 18 glycine + 25 l-threonine + 6 l-cysteine + 12 l-isoleucine + 39 l-leucine + 18 l-lysinium(1+) + 20 l-phenylalanine + 7 l-tryptophan + 13 l-tyrosine + 28 l-valine => 350 amp c10h12n5o7p + 350 diphosphate + 1050 phosphate + 1050 adp c10h12n5o10p2 + primed glycogenin (glycogenin-8[1,4-glc])  (cytosol)
   Genes: Gyg1

4. Igg hc
   8 l-argininium(1+) [cytosol] + 17 l-aspartate(1-) [cytosol] + 452 atp c10h12n5o13p3 [cytosol] + 19 l-asparagine [cytosol] + 901 h2o [cytosol] + 18 l-glutamine [cytosol] + 20 l-glutamate(1-) [cytosol] + 24 l-alanine [cytosol] + 35 l-proline [cytosol] + 5 l-methionine [cytosol] + 10 l-histidine [cytosol] + 53 l-serine [cytosol] + 31 glycine [cytosol] + 38 l-threonine [cytosol] + 11 l-cysteine [cytosol] + 7 l-isoleucine [cytosol] + 32 l-leucine [cytosol] + 36 l-lysinium(1+) [cytosol] + 13 l-phenylalanine [cytosol] + 9 l-tryptophan [cytosol] + 22 l-tyrosine [cytosol] + 43 l-valine [cytosol] + 900 gtp c10h12n5o14p3 [cytosol] => 451 amp c10h12n5o7p [cytosol] + 901 H+ [cytosol] + 451 diphosphate [cytosol] + 901 phosphate [cytosol] + adp c10h12n5o10p2 [cytosol] + 900 gdp c10h12n5o11p2 [cytosol] + IgG Heavy Chain [endoplasmic reticulum]

5. Igg formation
   0.161 (n-acetyl-d-glucosaminyl-(alpha-d-mannosyl)2-beta-d-mannosyl-diacetylchitobiosyl)-l-asparagine (protein) [Golgi apparatus] + 0.39 fnm2masn [Golgi apparatus] + 0.528 n4-{n-acetyl-beta-d-glucosaminyl-(1,2)-alpha-d-mannosyl-(1,3)-[n-acetyl-beta-d-glucosaminyl-(1,2)-alpha-d-mannosyl-(1,6)]-beta-d-mannosyl-(1,4)-n-acetyl-beta-d-glucosaminyl-(1,4)-[alpha-l-fucosyl-(1,6)]-n-acetyl-beta-d-glucosaminyl}asparagine [Golgi apparatus] + 0.115 {[galactosyl-(1,4)-n-acetyl-glucosaminyl-(1,2)-mannosyl-(1,3)-],[n-acetyl-glucosaminyl-(1,2)-mannosyl-(1,6)-]mannosyl-(1,4)-n-acetyl-glucosaminyl-(1,4)-[fucosyl-(1,6)]-n-acetyl-glucosaminyl}asparagine [Golgi apparatus] + 0.632 lfn2m2masn [Golgi apparatus] + 0.126 lfnm2masn [Golgi apparatus] + 0.023 lnm2masn [Golgi apparatus] + 0.023 keratan sulfate i biosynthesis, precursor 1 [Golgi apparatus] + 2 IgG Heavy Chain [endoplasmic reticulum] + 2 IgG Light Chain [endoplasmic reticulum] => IgG [Golgi apparatus]

6. Igg lc
   6 l-argininium(1+) [cytosol] + 6 l-aspartate(1-) [cytosol] + 214 atp c10h12n5o13p3 [cytosol] + 7 l-asparagine [cytosol] + 425 h2o [cytosol] + 12 l-glutamine [cytosol] + 11 l-glutamate(1-) [cytosol] + 15 l-alanine [cytosol] + 13 l-proline [cytosol] + l-methionine [cytosol] + 3 l-histidine [cytosol] + 35 l-serine [cytosol] + 13 glycine [cytosol] + 17 l-threonine [cytosol] + 5 l-cysteine [cytosol] + 7 l-isoleucine [cytosol] + 13 l-leucine [cytosol] + 13 l-lysinium(1+) [cytosol] + 7 l-phenylalanine [cytosol] + 4 l-tryptophan [cytosol] + 9 l-tyrosine [cytosol] + 16 l-valine [cytosol] + 424 gtp c10h12n5o14p3 [cytosol] => 213 amp c10h12n5o7p [cytosol] + 425 H+ [cytosol] + 213 diphosphate [cytosol] + 425 phosphate [cytosol] + adp c10h12n5o10p2 [cytosol] + 424 gdp c10h12n5o11p2 [cytosol] + IgG Light Chain [endoplasmic reticulum]

7. Lipid droplet formation
   0.0024 1-alkyl 2-acylglycerol 3-phosphocholine + 0.005 chsterol c + 0.19 Diacylglycerol + 0.0014 lysophosphatidylethanolamine + 0.0016 1-phosphatidyl-1d-myo-inositol(1-) + 0.0092 phosphatidylcholine + 0.0034 phosphatidylethanolamine + 0.0002 phosphatidylserine + 0.0004 sphingomyelin betaine + 0.34 cholesterol ester + 0.44 triacylglycerol-ld-pool + 0.0006 lysophosphatidylcholine + 0.005 r total 2 position + 0.0008 1-alkenyl 2-acylglycerol 3-phosphoethanolamine plasmalogen => lipid-droplet  (cytosol)
   Genes: Plin3 or Fitm1 or Plin2 or Plin4 or Plin1 or Bscl2 or Cidea or Fitm2

8. Lipid droplet degradation
   lipid-droplet => 0.0024 1-alkyl 2-acylglycerol 3-phosphocholine + 0.005 chsterol c + 0.19 Diacylglycerol + 0.0014 lysophosphatidylethanolamine + 0.0016 1-phosphatidyl-1d-myo-inositol(1-) + 0.0092 phosphatidylcholine + 0.0034 phosphatidylethanolamine + 0.0002 phosphatidylserine + 0.0004 sphingomyelin betaine + 0.34 cholesterol ester + 0.44 triacylglycerol-ld-pool + 0.0006 lysophosphatidylcholine + 0.005 r total 2 position + 0.0008 1-alkenyl 2-acylglycerol 3-phosphoethanolamine plasmalogen  (cytosol)
   Genes: Prkaca or Prkacb or Fabp4 or Ppp1ca or Ppp1cc or Ppp1cb

Genes: Bmp1, Apoa1, Plin3, Fitm1, Plin2, Plin4, Plin1, Bscl2, Cidea, Fitm2, Prkaca, Prkacb, Fabp4, Ppp1ca, Ppp1cc, Ppp1cb, Ndufab1, Gyg1

Subsystem: PROTEIN ASSEMBLY